Organism: Mus musculus
Category: Metabolic

## Reactions and transport
1. NADH + Dihydroxyacetone phosphate + Hydrogen Ion => NAD + Glycerol 3-phosphate; catalyst: Glycerol-3-phosphate dehydrogenase [NAD(+)], cytoplasmic (Gpd1)
2. Stearoyl-CoA + Glycerol 3-phosphate => Coenzyme A + LPA(18:0/0:0); catalyst: Glycerol-3-phosphate acyltransferase 1, mitochondrial (Gpam)
3. Transport: LPA(18:0/0:0) [Mitochondrial Outer Membrane] => LPA(18:0/0:0) [Endoplasmic Reticulum Membrane]
4. LPA(18:0/0:0) + Oleoyl-CoA => Coenzyme A + PA(18:0/18:1(9Z)); catalyst: 1-acyl-sn-glycerol-3-phosphate acyltransferase beta (Agpat2)
5. Water + PA(18:0/18:1(9Z)) => DG(18:0/18:1(9Z)/0:0) + Phosphate; catalyst: Phosphatidate phosphatase LPIN1 (Lpin1)
6. DG(18:0/18:1(9Z)/0:0) + Docosahexaenoyl-CoA => Coenzyme A + TG(18:0/18:1(9Z)/22:6(4Z,7Z,10Z,13Z,16Z,19Z)); catalyst: Diacylglycerol O-acyltransferase 1 (Dgat1)

## Linked pathways
Glycolysis via Dihydroxyacetone phosphate

## Proteins
Diacylglycerol O-acyltransferase 1 (Dgat1, Q9Z2A7); Glycerol-3-phosphate acyltransferase 1, mitochondrial (Gpam, Q61586); Phosphatidate phosphatase LPIN1 (Lpin1, Q91ZP3); 1-acyl-sn-glycerol-3-phosphate acyltransferase beta (Agpat2, Q8K3K7); Glycerol-3-phosphate dehydrogenase [NAD(+)], cytoplasmic (Gpd1, P13707)

## Metabolites
Coenzyme A; DG(18:0/18:1(9Z)/0:0); Dihydroxyacetone phosphate; Docosahexaenoyl-CoA; Glycerol 3-phosphate; Hydrogen Ion; LPA(18:0/0:0); NAD; NADH; Oleoyl-CoA; PA(18:0/18:1(9Z)); Phosphate; Stearoyl-CoA; TG(18:0/18:1(9Z)/22:6(4Z,7Z,10Z,13Z,16Z,19Z)); Water

## Description
A triglyceride (TG, triacylglycerol, TAG, or triacylglyceride) is an ester derived from glycerol and three fatty acids. Triglycerides are the main constituents of body fat in humans and other animals, as well as vegetable fat. They are also present in the blood to enable the bidirectional transference of adipose fat and blood glucose from the liver, and are a major component of human skin oils (Wikipedia). De novo biosynthesis of triglycerides is also known as the phosphatidic acid pathway, and it is mainly associated with the liver and adipose tissue. All membrane-localized enzymes are coloured dark green in the image. First, dihydroxyacetone phosphate (or glycerone phosphate) from glycolysis is used by the cytosolic enzyme glycerol-3-phosphate dehydrogenase [NAD(+)] to synthesize sn-glycerol 3-phosphate. Second, the mitochondrial outer membrane enzyme glycerol-3-phosphate acyltransferase esterifies an acyl-group to the sn-1 position of sn-glycerol 3-phosphate to form 1-acyl-sn-glycerol 3-phosphate (lysophosphatidic acid or LPA). The next three steps are localized to the endoplasmic reticulum membrane. The enzyme 1-acyl-sn-glycerol-3-phosphate acyltransferase converts LPA into phosphatidic acid (1,2-diacyl-sn-glycerol 3-phosphate) by esterifying an acyl-group to the sn-2 position of the glycerol backbone. Next, magnesium-dependent phosphatidate phosphatase catalyzes the conversion of phosphatidic acid into diacylglycerol. Last, the enzyme diacylglycerol O-acyltransferase synthesizes triacylglycerol from diacylglycerol and a fatty acyl-CoA.

Pathway: De Novo Triacylglycerol Biosynthesis TG(18:0/18:1(9Z)/22:6(4Z,7Z,10Z,13Z,16Z,19Z)) (SMP0065863, PW066873)